# Sesquiterpenoid and triterpenoid biosynthesis - Natrarchaeobaculum sulfurireducens AArc1
KEGG pathway nan00909
Organism: Natrarchaeobaculum sulfurireducens AArc1 (Prokaryotes > Archaea > Methanobacteriota > Natrarchaeobaculum)
The steps and any description are KEGG's general ones. This genome's genes are matched to them by orthology.
Class: Metabolism > Metabolism of terpenoids and polyketides

[Reactions]
* trans,trans-Farnesyl diphosphate => Presqualene diphosphate. 2 trans,trans-Farnesyl diphosphate <=> Diphosphate + Presqualene diphosphate (R00702, EC 2.5.1.21). Catalysed by farnesyl-diphosphate farnesyltransferase: AArc1_2556.
* Presqualene diphosphate => Squalene. Presqualene diphosphate + NADPH + H+ <=> Diphosphate + Squalene + NADP+ (R02872, EC 2.5.1.21). Catalysed by farnesyl-diphosphate farnesyltransferase: AArc1_2556.
